One subsystem of AGORA2 Escherichia coli 2719100, a genome-scale metabolic model of Escherichia coli 2719100, version 2.01: 13 reactions and 11 genes.

1. ATP:Pantothenate 4-Phosphotransferase, EC 2.7.1.33
   ATP + pantetheine <=> ADP + H+ + Pantetheine 4-phosphate  (cytosol)
   Genes: 1116119.3.4917_7.peg

2. Phosphopantetheine Adenylyltransferase (Ec 2.7.7.3)
   ATP + H+ + Pantetheine 4-phosphate => Dephospho-CoA + Diphosphate  (cytosol)
   Genes: 1116119.3.4486_15.peg

3. Dephospho Coenzyme A Kinase, EC 2.7.1.24
   ATP + Dephospho-CoA => ADP + CoA + H+  (cytosol)
   Genes: 1116119.3.402_12.peg

4. 2 dehydropantoate formaldehyde lyase 3 methyl 2 oxobutanoate forming
   2-Dehydropantoate <=> 3-methyl-2-oxobutanoate + formaldehyde  (cytosol)
   Genes: EC2719100_RS24770

5. 3-methyl-2-oxobutanoate hydroxymethyltransferase, EC 2.1.2.11
   3-methyl-2-oxobutanoate + H2O + 5,10-Methylenetetrahydrofolate => 2-Dehydropantoate + 5,6,7,8-Tetrahydrofolate  (cytosol)
   Genes: 1116119.3.434.peg

6. 2-dehydropantoate 2-reductase, EC 1.1.1.169
   2-Dehydropantoate + H+ + NADPH => NADP+ + (R)-Pantoate  (cytosol)
   Genes: 1116119.3.798.peg

7. pantothenate synthase, EC 6.3.2.1
   beta-alanine + ATP + (R)-Pantoate => AMP + H+ + (R)-Pantothenate + Diphosphate  (cytosol)
   Genes: 1116119.3.433.peg

8. Pantothenate Kinase, EC 2.7.1.33
   ATP + (R)-Pantothenate => D-4-Phosphopantothenate + ADP + H+  (cytosol)
   Genes: 1116119.3.4917_7.peg

9. Phosphopantothenate-Cysteine Ligase, EC 6.3.2.-, 6.3.2.5
   D-4-Phosphopantothenate + ATP + L-cysteine => N-((R)-4-Phosphopantothenoyl)-L-cysteine + AMP + H+ + Diphosphate  (cytosol)
   Genes: EC2719100_RS22385

10. Phosphopantothenoylcysteine Decarboxylase, EC 4.1.1.36
   N-((R)-4-Phosphopantothenoyl)-L-cysteine + H+ => CO2 + Pantetheine 4-phosphate  (cytosol)
   Genes: 1116119.3.4491.peg

11. (R)-4-Phosphopantothenate:L-Cysteine Ligase Ec:6.3.2.5
   D-4-Phosphopantothenate + CTP + L-cysteine => N-((R)-4-Phosphopantothenoyl)-L-cysteine + CMP + H+ + Diphosphate  (cytosol)
   Genes: 1116119.3.4491.peg

12. acyl-carrier protein synthase, EC 2.7.8.7
   apoprotein + CoA => acyl carrier protein + H+ + adenosine 3,5-bismonophosphate(4-)  (cytosol)
   Genes: EC2719100_RS17510

13. [acyl-carrier-protein] phosphodiesterase, EC 3.1.4.14
   acyl carrier protein + H2O => apoprotein + H+ + Pantetheine 4-phosphate  (cytosol)
   Genes: EC2719100_RS03895

Subsystem: CoA synthesis